human_miscellaneous (matthiaskoenig/hepatonet2): Glycerolipid metabolism
Organism: Homo sapiens
3 reactions and 7 genes.
The model file names no subsystems; reactions are grouped by the subsystem or pathway that their identifiers have in BiGG, VMH, KEGG or MetaCyc, so a group may be only a fragment of its pathway.

1. D-Glyceraldehyde dehydrogenase, EC 1.2.1.3
   D-Glyceraldehyde + H2O + NAD+ <=> (R)-Glycerate + 2 H+ + NADH  (cytosol)
   Genes: ALDH9A1 or ALDH2 or ALDH3A2 or ALDH1B1 or ALDH7A1
   Rhea 30783, 30784; KEGG R01752; MetaNetX MNXR100310

2. Glycerol:NADP+ oxidoreductase Glycerolipid metabolism EC:1.1.1.72 EC:1.1.1.2, EC 1.1.1.21, 1.1.1.372
   Glycerol + NADP+ => D-Glyceraldehyde + H+ + NADPH  (mitochondria)
   Genes: AKR1B1 or AKR1A1
   Rhea 23592, 23593; KEGG R01041; MetaNetX MNXR95711

3. D-Glyceraldehyde:NAD+ oxidoreductase Glycerolipid metabolism EC:1.2.1.3
   D-Glyceraldehyde + H2O + NAD+ => (R)-Glycerate + 2 H+ + NADH  (mitochondria)
   Genes: ALDH9A1 or ALDH2 or ALDH3A2 or ALDH1B1 or ALDH7A1
   Rhea 30783, 30784; KEGG R01752; MetaNetX MNXR100310